Cardiolipin Biosynthesis CL(i-15:0/i-17:0/a-21:0/25:0) (PW550126)

Organism: Mus musculus
Category: Metabolic
Propagated by homology from PW477995

Summary:
Cardiolipin (CL) is an important component of the inner mitochondrial membrane where it constitutes about 20% of the total lipid composition. It is essential for the optimal function of numerous enzymes that are involved in mitochondrial energy metabolism (Wikipedia). Cardiolipin biosynthesis occurs mainly in the mitochondria, but there also exists an alternative synthesis route for CDP-diacylglycerol that takes place in the endoplasmic reticulum. This second route may supplement this pathway. All membrane-localized enzymes are coloured dark green in the image. First, dihydroxyacetone phosphate (or glycerone phosphate) from glycolysis is used by the cytosolic enzyme glycerol-3-phosphate dehydrogenase [NAD(+)] to synthesize sn-glycerol 3-phosphate. Second, the mitochondrial outer membrane enzyme glycerol-3-phosphate acyltransferase esterifies an acyl-group to the sn-1 position of sn-glycerol 3-phosphate to form 1-acyl-sn-glycerol 3-phosphate (lysophosphatidic acid or LPA). Third, the enzyme 1-acyl-sn-glycerol-3-phosphate acyltransferase converts LPA into phosphatidic acid (PA or 1,2-diacyl-sn-glycerol 3-phosphate) by esterifying an acyl-group to the sn-2 position of the glycerol backbone. PA is then transferred to the inner mitochondrial membrane to continue cardiolipin synthesis. Fourth, magnesium-dependent phosphatidate cytidylyltransferase catalyzes the conversion of PA into CDP-diacylglycerol. Fifth, CDP-diacylglycerol--glycerol-3-phosphate 3-phosphatidyltransferase synthesizes phosphatidylglycerophosphate (PGP). Sixth, phosphatidylglycerophosphatase and protein-tyrosine phosphatase dephosphorylates PGP to form phosphatidylglycerol (PG). Last, cardiolipin synthase catalyzes the synthesis of cardiolipin by transferring a phosphatidyl group from a second CDP-diacylglycerol to PG. It requires a divalent metal cation cofactor.

Reactions among these elements:
1. Dihydroxyacetone phosphate + NADH => Glycerol 3-phosphate + NAD; catalysed by Glycerol-3-phosphate dehydrogenase [NAD(+)], cytoplasmic (Gpd1)
2. Isopentadecanoyl-CoA + Glycerol 3-phosphate => Coenzyme A + LysoPA(i-15:0/0:0); catalysed by Glycerol-3-phosphate acyltransferase

Proteins:
Glycerol-3-phosphate dehydrogenase [NAD(+)], cytoplasmic (Gpd1, P13707); Glycerol-3-phosphate dehydrogenase [NAD(+)], cytoplasmic (Gpd1, Q5DTS5); 1-Acyl-sn-glycerol-3-phosphate acyltransferase epsilon (Agpat5, Q9D1E8); 1-acyl-sn-glycerol-3-phosphate acyltransferase epsilon (Agpat5, Q8CGN6); Phosphatidate cytidylyltransferase 2 (Cds2, Q99L43); Phosphatidate cytidylyltransferase 2 (Cds2, Q6NSU1); CDP-diacylglycerol--glycerol-3-phosphate 3-phosphatidyltransferase, mitochondrial (Pgs1, Q8BHF7); CDP-diacylglycerol--glycerol-3-phosphate 3-phosphatidyltransferase, mitochondrial (Pgs1, Q8R4R7); Phosphatidylglycerophosphatase and protein-tyrosine phosphatase 1 (Ptpmt1, Q66GT5); Phosphatidylglycerophosphatase and protein-tyrosine phosphatase 1 (Ptpmt1, Q9D622); Glycerol-3-phosphate acyltransferase; Cardiolipin synthase

Genes in the diagram:
Gpam, Crls1

Metabolites:
CDP-DG(i-15:0/i-17:0); Coenzyme A; Cytidine monophosphate; Cytidine triphosphate; Dihydroxyacetone phosphate; Glycerol 3-phosphate; Hydrogen Ion; Isoheptadecanoyl-CoA; Isopentadecanoyl-CoA; LysoPA(i-15:0/0:0); NAD; NADH; PA(i-15:0/i-17:0); PG(16:0/16:0); Phosphate; Pyrophosphate; Water